Butanoate metabolism in Treponema pallidum subsp. pallidum str. Mexico A
Subsystem of Path2Models BMID000000142301, a genome-scale metabolic model of Treponema pallidum subsp. pallidum str. Mexico A. It holds 1 reaction and 1 gene.
The model assigns no subsystems; reactions are grouped by the KEGG pathway of their KEGG reaction, so a group may be only a fragment of its pathway. Arrows are two-way because the pipeline did not curate directions.

1. pyruvate:ferredoxin 2-oxidoreductase (CoA-acetylating), EC 1.2.7.-, 1.2.7.1
   H(+) + CO(2) + reduced ferredoxin + acetyl-CoA(4-) <=> CoA + oxidized ferredoxin + pyruvate  (intracellular)
   Genes: TPAMA_0939
   KEGG R01196